# Carbapenem biosynthesis - Klebsiella variicola 342
KEGG pathway kpe00332
Organism: Klebsiella variicola 342 (Prokaryotes > Bacteria > Enterobacteria > Klebsiella)
The steps and any description are KEGG's general ones. This genome's genes are matched to them by orthology.
Class: Metabolism > Biosynthesis of other secondary metabolites

## Reactions
  L-Glutamate => L-Glutamyl 5-phosphate. ATP + L-Glutamate <=> ADP + L-Glutamyl 5-phosphate (R00239, EC 2.7.2.11). Catalysed by glutamate 5-kinase: proB (KPK_4409).
  L-Glutamyl 5-phosphate => L-Glutamate 5-semialdehyde. L-Glutamate 5-semialdehyde + Orthophosphate + NADP+ <=> L-Glutamyl 5-phosphate + NADPH + H+ (R03313, EC 1.2.1.41). Catalysed by glutamate-5-semialdehyde dehydrogenase: proA (KPK_4410).
